AGORA2 Bacteroides fragilis NCTC 9343: Bile acid metabolism
Organism: Bacteroides fragilis NCTC 9343
6 reactions and 1 gene.

1. 7-alpha-hydroxysteroid dehydrogenase (7AHSDH)
   Cholate + NAD+ ⇌ 3alpha,12alpha-Dihydroxy-7-oxo-5beta-cholanate + H+ + NADH  (cytosol)
   Genes: 272559.17.peg.3381

2. Glycochenodeoxycholate hydrolysis by bile salt hydrolase (EC 3.5.1.24), periplasmatic (GCDCHOLBHSepp)
   glycochenodeoxycholate + H2O → chenodeoxycholate + Glycine + H+  (periplasm)

3. 7-alpha hydroxysteroid dehydrogenase, NAD+ dependent, chenodeoxycholate specific, periplasmatic (CDCA7aHSDHepp)
   chenodeoxycholate [periplasm] + NAD+ [cytosol] ⇌ 7-Dehydrochenodeoxycholate [periplasm] + H+ [cytosol] + NADH [cytosol]

4. Taurochenodeoxycholate hydrolysis by bile salt hydrolase (EC 3.5.1.24, EC 3.5.1.74), periplasmatic (TCDCHOLBHSepp)
   H2O + taurochenodeoxycholate → chenodeoxycholate + H+ + Taurine  (periplasm)

5. Taurocholate hydrolysis by bile salt hydrolase (EC 3.5.1.24), periplasmatic (TCHOLBHSepp)
   H2O + taurocholate → Cholate + H+ + Taurine  (periplasm)

6. 7-alpha hydroxysteroid dehydrogenase, NAD+ dependent, cholate specific, periplasmatic (7AHSDHepp)
   Cholate [periplasm] + NAD+ [cytosol] ⇌ 3alpha,12alpha-Dihydroxy-7-oxo-5beta-cholanate [periplasm] + H+ [cytosol] + NADH [cytosol]